One subsystem of Path2Models BMID000000141459, a genome-scale metabolic model of Escherichia coli O111:H- (strain 11128 / EHEC): 41 reactions and 57 genes.
The model assigns no subsystems; reactions are grouped by the KEGG pathway of their KEGG reaction, so a group may be only a fragment of its pathway. Arrows are two-way because the pipeline did not curate directions.

1. ATP:L-aspartate 4-phosphotransferase, EC 2.7.2.4
   ATP + L-aspartate(1-) ⇌ 4-phosphonato-L-aspartic acid(2-) + ADP  (intracellular)
   Genes: ECO111_0002 or ECO111_4766 or ECO111_4846 or MetaCyc_GJCW_5035_MONOMER

2. L-Aspartate-4-semialdehyde:NADP+ oxidoreductase (phosphorylating), EC 1.2.1.11
   H(+) + 4-phosphonato-L-aspartic acid(2-) + NADPH ⇌ L-aspartate 4-semialdehyde + NADP(+) + phosphate  (intracellular)
   Genes: ECO111_4244 or MetaCyc_GJCW_4394_MONOMER

3. L-Homoserine:NAD+ oxidoreductase, EC 1.1.1.3
   H(+) + NADH(2-) + L-aspartate 4-semialdehyde ⇌ L-homoserine zwitterion + NAD(+)  (intracellular)
   Genes: ECO111_0002 or ECO111_4766

4. L-homoserine:NADP+ oxidoreductase, EC 1.1.1.3
   H(+) + L-aspartate 4-semialdehyde + NADPH ⇌ L-homoserine zwitterion + NADP(+)  (intracellular)
   Genes: ECO111_0002 or ECO111_4766 or MetaCyc_GJCW_4940_MONOMER

5. Succinyl-CoA:L-homoserine O-succinyltransferase, EC 2.3.1.46
   CoA + O-succinyl-L-homoserinate(1-) ⇌ L-homoserine zwitterion + succinyl-CoA(5-)  (intracellular)
   Genes: ECO111_4825

6. Methylthioadenosine methylthioribohydrolase, EC 3.2.2.16, 3.2.2.9
   adenine + 5-S-methyl-5-thio-alpha-D-ribofuranose ⇌ 5'-S-methyl-5'-thioadenosine + H2O  (intracellular)
   Genes: ECO111_0161 or MetaCyc_GJCW_162_MONOMER

7. S-adenosylmethioninamine:putrescine 3-aminopropyltransferase, EC 2.5.1.16
   H(+) + spermidine(3+) + 5'-S-methyl-5'-thioadenosine ⇌ putrescine + S-adenosylmethioninaminium  (intracellular)
   Genes: ECO111_0122 or MetaCyc_GJCW_123_MONOMER

8. S-adenosyl-L-methionine carboxy-lyase [(5-deoxy-5-adenosyl)(3-aminopropyl)methylsulfonium-forming], EC 4.1.1.50
   H(+) + S-adenosyl-L-methionine ⇌ CO(2) + S-adenosylmethioninaminium  (intracellular)
   Genes: ECO111_0121 or MetaCyc_GJCW_122_MONOMER

9. S-adenosylmethioninamine:spermidine 3-aminopropyltransferase, EC 2.5.1.16, 2.5.1.22
   H(+) + 5'-S-methyl-5'-thioadenosine + spermine(4+) ⇌ spermidine(3+) + S-adenosylmethioninaminium  (intracellular)
   Genes: ECO111_0122

10. S-methyl-5'-thioadenosine:phosphate S-methyl-5-thio-alpha-D-ribosyl-transferase, EC 2.4.2.28
   adenine + S-methyl-5-thio-alpha-D-ribose 1-phosphate(2-) ⇌ 5'-S-methyl-5'-thioadenosine + phosphate  (intracellular)
   Genes: MetaCyc_GJCW_162_MONOMER

11. L-cystathionine L-homocysteine-lyase (deaminating; pyruvate-forming), EC 4.4.1.8
   H2O + L-cystathionine dizwitterion ⇌ homocysteine zwitterion + NH4(+) + pyruvate  (intracellular)
   Genes: ECO111_2091 or ECO111_3541 or ECO111_3835 or MetaCyc_GJCW_3665_MONOMER or MetaCyc_GJCW_3968_MONOMER

12. 5-Methyltetrahydrofolate:L-homocysteine S-methyltransferase, EC 2.1.1.13, 2.1.1.14
   L-methionine zwitterion + (6S)-5,6,7,8-tetrahydrofolate ⇌ homocysteine zwitterion + 5-methyltetrahydrofolate(2-)  (intracellular)
   Genes: ECO111_4831 or ECO111_4657 or MetaCyc_GJCW_5020_MONOMER

13. 5-Methyltetrahydropteroyltri-L-glutamate:L-homocysteine S-methyltransferase, EC 2.1.1.14
   homocysteine zwitterion + 5-methyltetrahydropteroyltri-L-glutamate(4-) ⇌ tetrahydropteroyltri-L-glutamate(4-) + L-methionine zwitterion  (intracellular)
   Genes: ECO111_4657 or ECO111_4831 or MetaCyc_GJCW_4824_MONOMER

14. R07396, EC 2.6.1.2, 2.6.1.42, 2.6.1.5, 2.6.1.57, 2.6.1.6, 2.6.1.73
   4-methylthio-2-oxobutanoate + L-glutamate ⇌ 2-oxoglutarate + L-methionine zwitterion  (intracellular)
   Genes: ECO111_4928

15. L-cysteate:2-oxoglutarate aminotransferase, EC 2.6.1.1
   2-oxoglutarate + L-cysteate(1-) ⇌ 3-sulfonatopyruvate(2-) + L-glutamate  (intracellular)
   Genes: ECO111_0996 or MetaCyc_GJCW_1027_MONOMER

16. 3-sulfino-L-alanine:2-oxoglutarate aminotransferase, EC 2.6.1.-, 2.6.1.1
   2-oxoglutarate + 3-sulfino-L-alanine ⇌ 3-sulfinyl-pyruvate + L-glutamate  (intracellular)
   Genes: ECO111_0996

17. L-Cysteine:2-oxoglutarate aminotransferase, EC 2.6.1.1, 2.6.1.3
   2-oxoglutarate + L-cysteine zwitterion ⇌ 3-mercaptopyruvate + L-glutamate  (intracellular)
   Genes: ECO111_0996

18. 3-Mercaptopyruvate:cyanide sulfurtransferase, EC 2.8.1.2
   pyruvate + trioxidosulfanidosulfate(1-) ⇌ 3-mercaptopyruvate + HSO(3)(-)  (intracellular)
   Genes: ECO111_2268 or ECO111_3245

19. L-cysteine:2-oxoglutarate aminotransferase, EC 2.6.1.1
   2-oxoglutarate + L-cysteine zwitterion ⇌ 3-mercaptopyruvate + glutamate(1-)  (intracellular)
   Genes: ECO111_0996

20. O-acetyl-L-homoserine acetate-lyase (L-homocysteine forming), EC 2.5.1.49
   H(+) + thioredoxin + trioxidosulfanidosulfate(1-) + O-acetyl-L-homoserine zwitterion ⇌ homocysteine zwitterion + thioredoxin disulfide + acetate + HSO(3)(-)  (intracellular)
   Genes: ECO111_4765

21. O3-acetyl-L-serine:hydrogen-sulfide 2-amino-2-carboxyethyltransferase, EC 2.5.1.47, 2.5.1.49, 2.5.1.65, 4.2.99.8
   acetate + L-cysteine zwitterion ⇌ O-acetyl-L-serine zwitterion + hydrogen sulfide  (intracellular)
   Genes: ECO111_3144 or ECO111_3150 or MetaCyc_GJCW_3246_MONOMER or MetaCyc_GJCW_3252_MONOMER

22. acetyl-CoA:L-serine O-acetyltransferase, EC 2.3.1.30
   CoA + O-acetyl-L-serine zwitterion ⇌ acetyl-CoA(4-) + L-serine  (intracellular)
   Genes: ECO111_4432 or MetaCyc_GJCW_4586_MONOMER

23. L-Serine hydro-lyase, EC 4.3.1.17
   2-aminoacrylic acid + H2O ⇌ L-serine  (intracellular)
   Genes: ECO111_2320 or ECO111_3522 or ECO111_3936

24. L-serine hydro-lyase (adding homocysteine; L-cystathionine-forming), EC 4.2.1.22
   H2O + L-cystathionine dizwitterion ⇌ homocysteine zwitterion + L-serine  (intracellular)
   Genes: MetaCyc_GJCW_3246_MONOMER or MetaCyc_GJCW_3252_MONOMER

25. S-(5-deoxy-D-ribos-5-yl)-L-homocysteine homocysteine-lyase [(4S)-4,5-dihydroxypentan-2,3-dione-forming], EC 4.4.1.21
   homocysteine zwitterion + (S)-4,5-dihydroxypentane-2,3-dione ⇌ S-(5-deoxy-D-ribos-5-yl)-L-homocysteine zwitterion  (intracellular)
   Genes: ECO111_3410 or MetaCyc_GJCW_3523_MONOMER

26. S-Adenosyl-L-homocysteine homocysteinylribohydrolase, EC 3.2.2.9
   adenine + S-(5-deoxy-D-ribos-5-yl)-L-homocysteine zwitterion ⇌ S-adenosyl-L-homocysteine + H2O  (intracellular)
   Genes: ECO111_0161 or MetaCyc_GJCW_162_MONOMER

27. S-Adenosyl-L-methionine:DNA (cytosine-5-)-methyltransferase, EC 2.1.1.37
   H(+) + a DNA 5-methylcytosine + S-adenosyl-L-homocysteine ⇌ DNA-Cytosines + S-adenosyl-L-methionine  (intracellular)
   Genes: ECO111_0318 or ECO111_2542 or ECO111_p1_094 or MetaCyc_GJCW_5559_MONOMER or MetaCyc_GJCW_1181_MONOMER or MetaCyc_GJCW_1474_MONOMER or MetaCyc_GJCW_1647_MONOMER or MetaCyc_GJCW_2501_MONOMER or MetaCyc_GJCW_2618_MONOMER or MetaCyc_GJCW_2791_MONOMER

28. ATP:L-methionine S-adenosyltransferase, EC 2.5.1.6
   H2O + ATP + L-methionine zwitterion ⇌ diphosphate(3-) + S-adenosyl-L-methionine + phosphate  (intracellular)
   Genes: ECO111_3690 or MetaCyc_GJCW_3821_MONOMER

29. S-Adenosyl-L-methionine:L-homocysteine S-methyltransferase, EC 2.1.1.-, 2.1.1.10
   H(+) + S-adenosyl-L-homocysteine + L-methionine zwitterion ⇌ homocysteine zwitterion + S-adenosyl-L-methionine  (intracellular)
   Genes: ECO111_4657 or ECO111_4831 or MetaCyc_GJCW_4824_MONOMER

30. O4-succinyl-L-homoserine:hydrogen sulfide S-(3-amino-3-carboxypropyl)transferase, EC 2.5.1.-, 2.5.1.48, 4.2.99.9
   O-succinyl-L-homoserinate(1-) + hydrogen sulfide ⇌ homocysteine zwitterion + succinate(2-)  (intracellular)
   Genes: ECO111_4765

31. Trimethylaminoacetate:L-homosysteine S-methyltransferase, EC 2.1.1.5
   homocysteine zwitterion + betaine ⇌ N,N-dimethylglycine zwitterion + L-methionine zwitterion  (intracellular)
   Genes: ECO111_4657 or ECO111_4831

32. L-Methionine:oxygen oxidoreductase (deaminating), EC 1.4.3.2
   H2O + dioxygen + L-methionine zwitterion ⇌ NH4(+) + hydrogen peroxide + 4-methylthio-2-oxobutanoate  (intracellular)
   Genes: ECO111_4928

33. L-Cystine L-Cysteine-lyase (deaminating), EC 4.4.1.1, 4.4.1.8
   H2O + L-cystine zwitterion ⇌ NH4(+) + pyruvate + 3-disulfanyl-L-alanine zwitterion  (intracellular)
   Genes: ECO111_2091 or ECO111_3541 or ECO111_3835

34. D-cysteine sulfide-lyase (deaminating; pyruvate-forming), EC 4.4.1.15
   H2O + D-cysteine zwitterion ⇌ H(+) + NH4(+) + pyruvate + hydrogen sulfide  (intracellular)
   Genes: ECO111_2499 or MetaCyc_GJCW_2574_MONOMER

35. L-Cysteine hydrogen-sulfide-lyase (deaminating; pyruvate-forming), EC 4.1.99.1, 4.4.1.1, 4.4.1.8
   H2O + L-cysteine zwitterion ⇌ H(+) + NH4(+) + pyruvate + hydrogen sulfide  (intracellular)
   Genes: ECO111_2091 or ECO111_3541 or ECO111_3835 or MetaCyc_GJCW_4691_MONOMER

36. O-acetyl-L-homoserine:hydrogen sulfide S-(3-amino-3-carboxypropyl)transferase, EC 2.5.1.49, 4.2.99.10, 4.2.99.8
   O-acetyl-L-homoserine zwitterion + hydrogen sulfide ⇌ homocysteine zwitterion + acetate  (intracellular)
   Genes: ECO111_4765

37. O3-Acetyl-L-serine acetate-lyase (adding hydrogen sulfide), EC 2.5.1.47, 2.5.1.48
   H(+) + S-sulfo-L-cysteine + acetate ⇌ trioxidosulfanidosulfate(1-) + O-acetyl-L-serine zwitterion  (intracellular)
   Genes: ECO111_3150 or MetaCyc_GJCW_3246_MONOMER or MetaCyc_GJCW_3252_MONOMER

38. O-Acetyl-L-homoserine succinate-lyase (adding cysteine), EC 2.5.1.48, 2.5.1.49, 4.2.99.9
   H(+) + acetate + L-cystathionine dizwitterion ⇌ L-cysteine zwitterion + O-acetyl-L-homoserine zwitterion  (intracellular)
   Genes: ECO111_4765 or MetaCyc_GJCW_4939_MONOMER

39. O-Succinyl-L-homoserine succinate-lyase (adding cysteine), EC 2.5.1.48, 4.2.99.9
   H(+) + succinate(2-) + L-cystathionine dizwitterion ⇌ L-cysteine zwitterion + O-succinyl-L-homoserinate(1-)  (intracellular)
   Genes: ECO111_4765 or MetaCyc_GJCW_4939_MONOMER or MetaCyc_GJCW_5014_MONOMER

40. L-cystathionine cysteine-lyase (deaminating; 2-oxobutanoate-forming), EC 4.4.1.1
   H2O + L-cystathionine dizwitterion ⇌ NH4(+) + 2-oxobutanoate + L-cysteine zwitterion  (intracellular)
   Genes: MetaCyc_GJCW_3246_MONOMER

41. O-Succinyl-L-homoserine succinate-lyase (deaminating; 2-oxobutanoate-forming), EC 2.5.1.48, 4.2.99.9
   H(+) + H2O + O-succinyl-L-homoserinate(1-) ⇌ 2 H(+) + NH4(+) + 2-oxobutanoate + succinate(2-)  (intracellular)
   Genes: ECO111_4765 or MetaCyc_GJCW_4939_MONOMER or MetaCyc_GJCW_5014_MONOMER

Subsystem: Cysteine and methionine metabolism